Fluorobenzoate degradation in Parasutterella excrementihominis YIT 11859
Subsystem of 762966.3 (emmamglass/ProbioticsAndWomensHealth), a genome-scale metabolic model of Parasutterella excrementihominis YIT 11859. It holds 7 reactions and 3 genes.
The model file names no subsystems; reactions are grouped by the subsystem or pathway that their identifiers have in BiGG, VMH, KEGG or MetaCyc, so a group may be only a fragment of its pathway.
Gene identifiers with a prefix, such as lgl:AO203_08880, appear to be sequence matches in KEGG and can belong to other species.

1. 5-fluoromuconolactone lactonohydrolase, EC 3.1.1.45
   5-Fluoromuconolactone + H2O <=> F- + 2 H+ + Maleylacetate  (cytosol)
   Genes: lgl:AO203_08880 or dpg:DESPIGER_0862

2. 4-fluoromuconolactone lactonohydrolase, EC 3.1.1.45
   4-Fluoromuconolactone + H2O <=> 2 H+ + F- + Maleylacetate  (cytosol)
   Genes: lgl:AO203_08880 or dpg:DESPIGER_0862

3. 4-fluorobenzoate,NADH:oxygen oxidoreductase (1,2-hydroxylating), EC 1.14.12.10
   4-Fluorobenzoate + NADH + O2 + H+ <=> 4-Fluorocyclohexadiene-cis,cis-1,2-diol-1-carboxylate + NAD  (cytosol)
   Genes: hoh:Hoch_5279

4. 2-fluorobenzoate,NADH:oxygen oxidoreductase (1,2-hydroxylating), EC 1.14.12.10
   2-Fluorobenzoate + NADH + O2 + H+ <=> 2-Fluorocyclohexadiene-cis,cis-1,2-diol-1-carboxylate + NAD  (cytosol)
   Genes: hoh:Hoch_5279

5. 3-fluorobenzoate,NADH:oxygen oxidoreductase (1,2-hydroxylating), EC 1.14.12.10
   3-Fluorobenzoate + NADH + O2 + H+ <=> 3-Fluorocyclohexadiene-cis,cis-1,2-diol-1-carboxylate + NAD  (cytosol)
   Genes: hoh:Hoch_5279

6. 2-fluorobenzoate,NADH:oxygen oxidoreductase (1,2-hydroxylating), EC 1.14.12.10
   NADH + O2 + H+ + 2-Fluorobenzoate <=> 6-Fluorocyclohexadiene-cis,cis-1,2-diol-1-carboxylate + NAD  (cytosol)
   Genes: hoh:Hoch_5279

7. 3-fluorobenzoate,NADH:oxygen oxidoreductase (1,2-hydroxylating), EC 1.14.12.10
   NADH + O2 + H+ + 3-Fluorobenzoate <=> 5-Fluorocyclohexadiene-cis,cis-1,2-diol-1-carboxylate + NAD  (cytosol)
   Genes: hoh:Hoch_5279

Genes: lgl:AO203_08880, dpg:DESPIGER_0862, hoh:Hoch_5279